heparin degradation in an organism or community that the file does not name
Subsystem of GCA_002222615.2 (dienerlab/2026_strain_course), a genome-scale metabolic model of an organism or community that the file does not name. It holds 4 reactions and 12 genes.

reaction | equation | compartment | EC | gene rule | PMID
N-Sulfo-D-glucosamine sulfohydrolase | H2O + N-Sulfo-D-glucosamine → Sulfate + GLUM | cytosol | 3.10.1.1 | CP022412_2_1623 or CP022412_2_3215 or CP022412_2_3488 or CP022412_2_598 or CP022412_2_694 or CP022412_2_913 | -
3-D-Glucuronosyl-N2,6-disulfo-beta-D-glucosamine glucuronohydrolase | H2O + 3-D-Glucuronosyl-N2,6-disulfo-beta-D-glucosamine → Glucuronate + N2,6-Disulfo-D-glucosamine | cytosol | 3.2.1.56 | CP022412_2_1541 or CP022412_2_1844 or CP022412_2_514 or CP022412_2_651 or CP022412_2_795 or CP022412_2_837 | -
N-Sulfo-D-glucosamine sulfohydrolase | H2O + N-Sulfo-D-glucosamine → Sulfate + beta-D-Glucosamine | cytosol | 3.10.1.1 | CP022412_2_1623 or CP022412_2_3215 or CP022412_2_3488 or CP022412_2_598 or CP022412_2_694 or CP022412_2_913 | -
3-D-Glucuronosyl-N2,6-disulfo-beta-D-glucosamine glucuronohydrolase | H2O + 3-D-Glucuronosyl-N2,6-disulfo-beta-D-glucosamine → N2,6-Disulfo-D-glucosamine + beta-D-Glucuronic acid | cytosol | 3.2.1.56 | CP022412_2_1541 or CP022412_2_1844 or CP022412_2_514 or CP022412_2_651 or CP022412_2_795 or CP022412_2_837 | -